model_modified (SysBioChalmers/EnzymeConstrained_humanModels): Leukotriene metabolism
Organism: Homo sapiens
134 reactions and 115 genes.

reaction | equation | compartment | EC | gene rule | PMID
HMR_1080 | H2O + leukotriene A4 => leukotriene B4 | cytosol | 3.3.2.6, 3.4.11.6 | LTA4H or RNPEP | 6490615, 2995393
HMR_1100 | leukotriene B4 + NAD+ => 12-keto-LTB4 + H+ + NADH | cytosol | 1.1.1.184 | DHRS4 or CBR3 | 9862787, 11368003, 9799565
HMR_1119 | 12-keto-LTB4 + GSH <=> 12-oxo-c-LTB3 | cytosol | 2.5.1.18 | MGST1 or GSTO2 or GSTP1 or MGST2 or GSTZ1 or GSTM1 or MGST3 or GSTO1 or GSTM4 or GSTA4 or GSTK1 or GSTM2 | 8244977
HMR_1123 | 10,11-dihydro-12R-hydroxy-LTC4 + NADP+ <=> 12-oxo-c-LTB3 + H+ + NADPH | cytosol | 1.1.1.184 | DHRS4 or CBR3 | 8244977
Leukotriene-C4 Synthase | GSH + leukotriene A4 => leukotriene C4 | cytosol | 4.4.1.20 | LTC4S | 8052639, 7937884
HMR_4796 | H2O + leukotriene C4 => glutamate + LTD4 | cytosol | 2.3.2.2 | GGT1 or GGT7 or GGTLC3 | 1968061
Gamma-Glutamyltransferase | H+ + leukotriene C4 => 5-L-gamma-glutamyl + LTD4 | extracellular | 2.3.2.2 | GGT1 or GGT7 | 6122208
HMR_1088 | CoA + H+ + N-acetyl-LTE4 <=> acetyl-CoA + leukotriene E4 | cytosol | 2.3.1.- | ZDHHC6 or HHAT or NAT14 or SH3GLB1 or ZDHHC8 or NAA10 or PORCN or PLA2G15 or ZDHHC2 or YKT6 or NAT9 or NAA40 or LPCAT3 or NAA50 or NAA60 or LPGAT1 or MBOAT7 or NAT10 or ZDHHC4 or ESCO1 or MBOAT2 or LIPT1 or LPCAT1 or ZDHHC7 or ZDHHC5 or ZDHHC12 or ZDHHC3 or ZDHHC16 or ESCO2 or MBOAT1 or LCLAT1 or NAA20 or ZDHHC24 or ZDHHC14 or ZDHHC21 or LPCAT4 or ZDHHC13 or ZDHHC20 or ZDHHC23 or ZDHHC17 or ZDHHC9 or ZDHHC11 or ZDHHC18 or NAA80 | 9870464, 9755286, 10833489, 9526099
HMR_1091 | CoA + H+ + N-acetyl-LTE4 <=> acetyl-CoA + leukotriene E4 | nucleus | 2.3.1.- | ZDHHC6 or HHAT or NAT14 or SH3GLB1 or ZDHHC8 or NAA10 or PORCN or PLA2G15 or ZDHHC2 or YKT6 or NAT9 or NAA40 or LPCAT3 or NAA50 or NAA60 or LPGAT1 or MBOAT7 or NAT10 or ZDHHC4 or ESCO1 or MBOAT2 or LIPT1 or LPCAT1 or ZDHHC7 or ZDHHC5 or ZDHHC12 or ZDHHC3 or ZDHHC16 or ESCO2 or MBOAT1 or LCLAT1 or NAA20 or ZDHHC24 or ZDHHC14 or ZDHHC21 or LPCAT4 or ZDHHC13 or ZDHHC20 or ZDHHC23 or ZDHHC17 or ZDHHC9 or ZDHHC11 or ZDHHC18 or NAA80 | 9870464, 9755286, 10833489, 9526099
HMR_1098 | 13,14-dihydro-15-oxo-lipoxin A4 + NADP+ <=> 15-oxo-lipoxin A4 + H+ + NADPH | cytosol | 1.1.1.- | HSD3B7 or HTATIP2 or RDH10 or CBR4 or CTBP1 or RDH13 or BDH2 or HSD11B1L or WWOX or AKR1C1 or ADH5 or HSD17B11 or HSD17B8 or RDH14 | 10837478
HMR_1097 | 15-oxo-lipoxin A4 + H+ + NADH <=> lipoxin A4 + NAD+ | cytosol | 1.1.1.141 | HPGD | -
HMR_1099 | 13,14-dihydro-15-oxo-lipoxin A4 + H+ + NADPH <=> 13,14-dihydro-lipoxin A4 + NADP+ | cytosol | 1.1.1.141 | HPGD | -
HMR_1101 | leukotriene B4 + NAD+ => 12-keto-LTB4 + H+ + NADH | mitochondria | 1.1.1.184 | DHRS4 or CBR3 | 9862787, 11368003, 9799565
HMR_1120 | 12-keto-LTB4 + GSH <=> 12-oxo-c-LTB3 | mitochondria | 2.5.1.18 | MGST1 or GSTO2 or GSTP1 or MGST2 or GSTZ1 or GSTM1 or MGST3 or GSTO1 or GSTM4 or GSTA4 or GSTK1 or GSTM2 | 8244977
HMR_1124 | 10,11-dihydro-12R-hydroxy-LTC4 + NADP+ <=> 12-oxo-c-LTB3 + H+ + NADPH | mitochondria | 1.1.1.184 | DHRS4 or CBR3 | 8244977
Carbonyl Reductase (NADPH) | leukotriene B4 + NADP+ => 12-keto-LTB4 + H+ + NADPH | mitochondria | 1.1.1.184 | DHRS4 or CBR3 | 7929234, 1326548
HMR_1103 | leukotriene B4 + NAD+ => 12-keto-LTB4 + H+ + NADH | endoplasmic reticulum | 1.1.1.184 | DHRS4 or CBR3 | 9862787, 11368003, 9799565
HMR_1121 | 12-keto-LTB4 + GSH <=> 12-oxo-c-LTB3 | endoplasmic reticulum | 2.5.1.18 | MGST1 or GSTO2 or GSTP1 or MGST2 or GSTZ1 or GSTM1 or MGST3 or GSTO1 or GSTM4 or GSTA4 or GSTK1 or GSTM2 | 8244977
HMR_1105 | leukotriene B4 + NADP+ => 12-keto-LTB4 + H+ + NADPH | peroxisome | 1.1.1.184 | DHRS4 or CBR3 | 7929234, 1326548
HMR_1122 | 12-keto-LTB4 + GSH <=> 12-oxo-c-LTB3 | peroxisome | 2.5.1.18 | MGST1 or GSTO2 or GSTP1 or MGST2 or GSTZ1 or GSTM1 or MGST3 or GSTO1 or GSTM4 or GSTA4 or GSTK1 or GSTM2 | 8244977
HMR_1125 | 10,11-dihydro-12R-hydroxy-LTC4 + NADP+ <=> 12-oxo-c-LTB3 + H+ + NADPH | peroxisome | 1.1.1.184 | DHRS4 or CBR3 | 8244977
HMR_1230 | 12-keto-LTB4 + H+ + NADH => 10,11-dihydro-12-oxo-LTB4 + NAD+ | peroxisome | 1.3.1.- | PTGR1 | 9862787, 8244977
HMR_1233 | 10,11-dihydro-12-oxo-LTB4 + H+ + NADPH => 10,11-dihydro-LTB4 + NADP+ | peroxisome | 1.1.1.184 | DHRS4 or CBR3 | 9862787, 8244977
HMR_1266 | 10,11-dihydro-LTB4-CoA + AMP + PPi <=> 10,11-dihydro-LTB4 + ATP + CoA | peroxisome | 6.2.1.3 | ACSL4 or ACSL3 or SLC27A2 or ACSL1 or ACSL5 | 9784915
HMR_1282 | 10,11-dihydro-12-epi-LTB4 + NADP+ <=> 10,11-dihydro-12-oxo-LTB4 + H+ + NADPH | peroxisome | 1.1.1.184 | DHRS4 or CBR3 | -
HMR_1106 | leukotriene B4 + NAD+ => 12-keto-LTB4 + H+ + NADH | peroxisome | 1.1.1.184 | DHRS4 or CBR3 | 9862787, 11368003, 9799565
HMR_1116 | 12-oxo-10,11-dihydro-20-COOH-LTB4 + NADP+ <=> 12-oxo-20-carboxy-LTB4 + H+ + NADPH | cytosol | 1.1.1.184 | DHRS4 or CBR3 | 8244977, 9862787
HMR_1117 | 12-oxo-10,11-dihydro-20-COOH-LTB4 + NADP+ <=> 12-oxo-20-carboxy-LTB4 + H+ + NADPH | endoplasmic reticulum | 1.1.1.184 | DHRS4 or CBR3 | 8244977, 9862787
Alcohol Dehydrogenase | 20-OH-LTB4 + NAD+ <=> 20-oxo-LTB4 + H+ + NADH | cytosol | 1.1.1.1 | ADH5 | 9862787, 11368003, 9799565
HMR_1132 | 20-COOH-LTB4 + 2 H+ + NADH <=> 20-oxo-LTB4 + H2O + NAD+ | cytosol | 1.2.1.3 | ALDH3A2 or ALDH2 or ALDH1B1 or ALDH9A1 | 9799565, 9862787, 11368003
HMR_1130 | 20-OH-LTB4 + NAD+ <=> 20-oxo-LTB4 + H+ + NADH | mitochondria | 1.1.1.1 | ADH5 | 9862787, 11368003, 9799565
HMR_1133 | 20-COOH-LTB4 + 2 H+ + NADH <=> 20-oxo-LTB4 + H2O + NAD+ | mitochondria | 1.2.1.3 | ALDH3A2 or ALDH2 or ALDH1B1 or ALDH9A1 | 9799565, 9862787, 11368003
HMR_1131 | 20-OH-LTB4 + NAD+ <=> 20-oxo-LTB4 + H+ + NADH | endoplasmic reticulum | 1.1.1.1 | ADH5 | 9862787, 11368003, 9799565
HMR_1134 | 20-COOH-LTB4 + 2 H+ + NADH <=> 20-oxo-LTB4 + H2O + NAD+ | endoplasmic reticulum | 1.2.1.3 | ALDH3A2 or ALDH2 or ALDH1B1 or ALDH9A1 | 9799565, 9862787, 11368003
HMR_1146 | 5-oxo-6-trans-LTB4 + H+ + NADPH <=> 6-trans-LTB4 + NADP+ | cytosol | 1.1.1.184 | DHRS4 or CBR3 | 9694844
HMR_1147 | 5-oxo-6-trans-LTB4 + H+ + NADPH <=> 6-trans-LTB4 + NADP+ | mitochondria | 1.1.1.184 | DHRS4 or CBR3 | 9694844
HMR_1148 | 5-oxo-6-trans-LTB4 + H+ + NADPH <=> 6-trans-LTB4 + NADP+ | peroxisome | 1.1.1.184 | DHRS4 or CBR3 | 9694844
HMR_1149 | 5-oxo-6-trans-LTB4 + H+ + NADPH <=> 6,7-dihydro-5-oxo-LTB4 + NADP+ | cytosol | - | CYP2D6 or CYP3A5 or CYP2E1 or CYP2J2 or CYP1B1 or CYP3A7-CYP3A51P | -
HMR_1153 | 6,7-dihydro-5-oxo-LTB4 + H+ + NADPH <=> 6,7-dihydro-LTB4 + NADP+ | cytosol | 1.14.14.1 | CYP2D6 or CYP3A5 or CYP2E1 or CYP2J2 or CYP1B1 or CYP3A7-CYP3A51P | 9694844
HMR_1157 | 5-oxo-12(R)-hydroxy-eicosa-(8E,10E,14Z)-trienoyl-CoA + AMP + PPi <=> 6,7-dihydro-5-oxo-LTB4 + ATP + CoA | cytosol | 6.2.1.3 | ACSL4 or ACSL3 or SLC27A2 or ACSL1 or ACSL5 | 9784915
HMR_1150 | 5-oxo-6-trans-LTB4 + H+ + NADPH <=> 6,7-dihydro-5-oxo-LTB4 + NADP+ | mitochondria | - | CYP2D6 or CYP3A5 or CYP2E1 or CYP2J2 or CYP1B1 or CYP3A7-CYP3A51P | -
HMR_1154 | 6,7-dihydro-5-oxo-LTB4 + H+ + NADPH <=> 6,7-dihydro-LTB4 + NADP+ | mitochondria | 1.14.14.1 | CYP2D6 or CYP3A5 or CYP2E1 or CYP2J2 or CYP1B1 or CYP3A7-CYP3A51P | 9694844
HMR_1158 | 5-oxo-12(R)-hydroxy-eicosa-(8E,10E,14Z)-trienoyl-CoA + AMP + PPi <=> 6,7-dihydro-5-oxo-LTB4 + ATP + CoA | mitochondria | 6.2.1.3 | ACSL4 or ACSL3 or SLC27A2 or ACSL1 or ACSL5 | 9784915
HMR_1151 | 5-oxo-6-trans-LTB4 + H+ + NADPH <=> 6,7-dihydro-5-oxo-LTB4 + NADP+ | endoplasmic reticulum | - | CYP2D6 or CYP3A5 or CYP2E1 or CYP2J2 or CYP1B1 or CYP3A7-CYP3A51P | -
HMR_1155 | 6,7-dihydro-5-oxo-LTB4 + H+ + NADPH <=> 6,7-dihydro-LTB4 + NADP+ | endoplasmic reticulum | 1.14.14.1 | CYP2D6 or CYP3A5 or CYP2E1 or CYP2J2 or CYP1B1 or CYP3A7-CYP3A51P | 9694844
HMR_1159 | 5-oxo-12(R)-hydroxy-eicosa-(8E,10E,14Z)-trienoyl-CoA + AMP + PPi <=> 6,7-dihydro-5-oxo-LTB4 + ATP + CoA | endoplasmic reticulum | 6.2.1.3 | ACSL4 or ACSL3 or SLC27A2 or ACSL1 or ACSL5 | 9784915
HMR_1152 | 5-oxo-6-trans-LTB4 + H+ + NADPH <=> 6,7-dihydro-5-oxo-LTB4 + NADP+ | peroxisome | - | CYP2D6 or CYP3A5 or CYP2E1 or CYP2J2 or CYP1B1 or CYP3A7-CYP3A51P | -
HMR_1156 | 6,7-dihydro-5-oxo-LTB4 + H+ + NADPH <=> 6,7-dihydro-LTB4 + NADP+ | peroxisome | 1.14.14.1 | CYP2D6 or CYP3A5 or CYP2E1 or CYP2J2 or CYP1B1 or CYP3A7-CYP3A51P | 9694844
HMR_1160 | 5-oxo-12(R)-hydroxy-eicosa-(8E,10E,14Z)-trienoyl-CoA + AMP + PPi <=> 6,7-dihydro-5-oxo-LTB4 + ATP + CoA | peroxisome | 6.2.1.3 | ACSL4 or ACSL3 or SLC27A2 or ACSL1 or ACSL5 | 9784915
HMR_1161 | 5-oxo-12(R)-hydroxy-eicosa-(8E,10E,14Z)-trienoyl-CoA + O2 => 5-oxo-12(R)-hydroxy-eicosa-(2E,8E,10E,14Z)-tetraenoyl-CoA + H2O2 | mitochondria | 1.3.3.6 | ACOX3 or ACOX1 | 7649996
HMR_1163 | 5-oxo-12(R)-hydroxy-eicosa-(2E,8E,10E,14Z)-tetraenoyl-CoA + H2O => 3(S),12(R)-dihydroxy-5-oxo-eicosa-(8E,10E,14Z)-trienoyl-CoA | mitochondria | 4.2.1.17 | HADHA and EHHADH and ECHS1 | 7649996
HMR_1165 | 3(S),12(R)-dihydroxy-5-oxo-eicosa-(8E,10E,14Z)-trienoyl-CoA + NAD+ => 3,5-dioxo-12(R)-hydroxy-eicosa-(8E,10E,14Z)-trienoyl-CoA + H+ + NADH | mitochondria | 1.1.1.35, 1.1.1.211 | HSD17B10 and HADHA and HADH | 7649996
HMR_1167 | 3,5-dioxo-12(R)-hydroxy-eicosa-(8E,10E,14Z)-trienoyl-CoA + CoA => 3-oxo-10(R)-hydroxy-octadeca-(6E,8E,12Z)-trienoyl-CoA + acetyl-CoA | mitochondria | 2.3.1.16, 1.1.1.211 | HADHA and HADHB and ACAA2 | 7649996
HMR_1170 | 3-oxo-10(R)-hydroxy-octadeca-(6E,8E,12Z)-trienoyl-CoA + H2O => 3-oxo-10(R)-hydroxy-octadeca-(6E,8E,12Z)-trienoate + CoA + H+ | mitochondria | 3.1.2.2 | ACOT7 or ACOT2 or ACOT1 | 11673457
HMR_1162 | 5-oxo-12(R)-hydroxy-eicosa-(8E,10E,14Z)-trienoyl-CoA + O2 => 5-oxo-12(R)-hydroxy-eicosa-(2E,8E,10E,14Z)-tetraenoyl-CoA + H2O2 | peroxisome | 1.3.3.6 | ACOX3 or ACOX1 | 7649996
HMR_1164 | 5-oxo-12(R)-hydroxy-eicosa-(2E,8E,10E,14Z)-tetraenoyl-CoA + H2O => 3(S),12(R)-dihydroxy-5-oxo-eicosa-(8E,10E,14Z)-trienoyl-CoA | peroxisome | 4.2.1.17 | HADHA and EHHADH and ECI1 and ECI2 | 7649996
HMR_1166 | 3(S),12(R)-dihydroxy-5-oxo-eicosa-(8E,10E,14Z)-trienoyl-CoA + NAD+ => 3,5-dioxo-12(R)-hydroxy-eicosa-(8E,10E,14Z)-trienoyl-CoA + H+ + NADH | peroxisome | 1.1.1.35, 1.1.1.211 | ACAA1 and EHHADH and HSD17B4 | 7649996
HMR_1168 | 3,5-dioxo-12(R)-hydroxy-eicosa-(8E,10E,14Z)-trienoyl-CoA + CoA => 3-oxo-10(R)-hydroxy-octadeca-(6E,8E,12Z)-trienoyl-CoA + acetyl-CoA | peroxisome | 2.3.1.16 | ACAA1 and MYO5B | 7649996
HMR_1171 | 3-oxo-10(R)-hydroxy-octadeca-(6E,8E,12Z)-trienoyl-CoA + H2O => 3-oxo-10(R)-hydroxy-octadeca-(6E,8E,12Z)-trienoate + CoA + H+ | peroxisome | 3.1.2.2 | ACOT7 or ACOT2 or ACOT1 | 11673457
HMR_1190 | 5-oxo-(6E)-12-epi-LTB4 + H+ + NADPH <=> 6-trans-12-epi-LTB4 + NADP+ | cytosol | 1.1.1.184 | DHRS4 or CBR3 | 9694844
HMR_1191 | 5-oxo-(6E)-12-epi-LTB4 + H+ + NADPH <=> 6-trans-12-epi-LTB4 + NADP+ | mitochondria | 1.1.1.184 | DHRS4 or CBR3 | 9694844
HMR_1192 | 5-oxo-(6E)-12-epi-LTB4 + H+ + NADPH <=> 6-trans-12-epi-LTB4 + NADP+ | peroxisome | 1.1.1.184 | DHRS4 or CBR3 | 9694844
HMR_1193 | 5-oxo-(6E)-12-epi-LTB4 + H+ + NADPH <=> 6,7-dihydro-5-oxo-12-epi-LTB4 + NADP+ | cytosol | 1.14.14.1 | CYP2D6 or CYP3A5 or CYP2E1 or CYP2J2 or CYP1B1 or CYP3A7-CYP3A51P | 9694844
HMR_1200 | 5-oxo-12(S)-hydroxy-eicosa-(8E,10E,14Z)-trienoyl-CoA + AMP + PPi <=> 6,7-dihydro-5-oxo-12-epi-LTB4 + ATP + CoA | cytosol | 6.2.1.3 | ACSL4 or ACSL3 or SLC27A2 or ACSL1 or ACSL5 | 9784915
HMR_1194 | 5-oxo-(6E)-12-epi-LTB4 + H+ + NADPH <=> 6,7-dihydro-5-oxo-12-epi-LTB4 + NADP+ | mitochondria | 1.14.14.1 | CYP2D6 or CYP3A5 or CYP2E1 or CYP2J2 or CYP1B1 or CYP3A7-CYP3A51P | 9694844
HMR_1201 | 5-oxo-12(S)-hydroxy-eicosa-(8E,10E,14Z)-trienoyl-CoA + AMP + PPi <=> 6,7-dihydro-5-oxo-12-epi-LTB4 + ATP + CoA | mitochondria | 6.2.1.3 | ACSL4 or ACSL3 or SLC27A2 or ACSL1 or ACSL5 | 9784915
HMR_1195 | 5-oxo-(6E)-12-epi-LTB4 + H+ + NADPH <=> 6,7-dihydro-5-oxo-12-epi-LTB4 + NADP+ | endoplasmic reticulum | 1.14.14.1 | CYP2D6 or CYP3A5 or CYP2E1 or CYP2J2 or CYP1B1 or CYP3A7-CYP3A51P | 9694844
HMR_1202 | 5-oxo-12(S)-hydroxy-eicosa-(8E,10E,14Z)-trienoyl-CoA + AMP + PPi <=> 6,7-dihydro-5-oxo-12-epi-LTB4 + ATP + CoA | endoplasmic reticulum | 6.2.1.3 | ACSL4 or ACSL3 or SLC27A2 or ACSL1 or ACSL5 | 9784915
HMR_1196 | 5-oxo-(6E)-12-epi-LTB4 + H+ + NADPH <=> 6,7-dihydro-5-oxo-12-epi-LTB4 + NADP+ | peroxisome | 1.14.14.1 | CYP2D6 or CYP3A5 or CYP2E1 or CYP2J2 or CYP1B1 or CYP3A7-CYP3A51P | 9694844
HMR_1203 | 5-oxo-12(S)-hydroxy-eicosa-(8E,10E,14Z)-trienoyl-CoA + AMP + PPi <=> 6,7-dihydro-5-oxo-12-epi-LTB4 + ATP + CoA | peroxisome | 6.2.1.3 | ACSL4 or ACSL3 or SLC27A2 or ACSL1 or ACSL5 | 9784915
HMR_1204 | 5-oxo-12(S)-hydroxy-eicosa-(8E,10E,14Z)-trienoyl-CoA + O2 => 5-oxo-12(S)-hydroxy-eicosa-(2E,8E,10E,14Z)-tetraenoyl-CoA + H2O2 | mitochondria | 1.3.3.6 | ACOX3 or ACOX1 | 7649996
HMR_1206 | 5-oxo-12(S)-hydroxy-eicosa-(2E,8E,10E,14Z)-tetraenoyl-CoA + H2O => 3(S),12(S)-dihydroxy-5-oxo-eicosa-(8E,10E,14Z)-trienoyl-CoA | mitochondria | 4.2.1.17 | HADHA and EHHADH and ECHS1 | 7649996
HMR_1208 | 3(S),12(S)-dihydroxy-5-oxo-eicosa-(8E,10E,14Z)-trienoyl-CoA + NAD+ => 3,5-dioxo-12(S)-hydroxy-eicosa-(8E,10E,14Z)-trienoyl-CoA + H+ + NADH | mitochondria | 1.1.1.35, 1.1.1.211 | HSD17B10 and HADHA and HADH | 7649996
HMR_1210 | 3,5-dioxo-12(S)-hydroxy-eicosa-(8E,10E,14Z)-trienoyl-CoA + CoA => 3-oxo-10(S)-hydroxy-octadeca-(6E,8E,12Z)-trienoyl-CoA + acetyl-CoA | mitochondria | 2.3.1.16, 1.1.1.211 | HADHA and HADHB and ACAA2 | 7649996
HMR_1212 | 3-oxo-10(S)-hydroxy-octadeca-(6E,8E,12Z)-trienoyl-CoA + H2O => 3-oxo-10(S)-hydroxy-octadeca-(6E,8E,12Z)-trienoate + CoA + H+ | mitochondria | 3.1.2.2 | ACOT7 or ACOT2 or ACOT1 | 11673457
HMR_1205 | 5-oxo-12(S)-hydroxy-eicosa-(8E,10E,14Z)-trienoyl-CoA + O2 => 5-oxo-12(S)-hydroxy-eicosa-(2E,8E,10E,14Z)-tetraenoyl-CoA + H2O2 | peroxisome | 1.3.3.6 | ACOX3 or ACOX1 | 7649996
HMR_1207 | 5-oxo-12(S)-hydroxy-eicosa-(2E,8E,10E,14Z)-tetraenoyl-CoA + H2O => 3(S),12(S)-dihydroxy-5-oxo-eicosa-(8E,10E,14Z)-trienoyl-CoA | peroxisome | 4.2.1.17 | HADHA and EHHADH and ECI1 and ECI2 | 7649996
HMR_1209 | 3(S),12(S)-dihydroxy-5-oxo-eicosa-(8E,10E,14Z)-trienoyl-CoA + NAD+ => 3,5-dioxo-12(S)-hydroxy-eicosa-(8E,10E,14Z)-trienoyl-CoA + H+ + NADH | peroxisome | 1.1.1.35, 1.1.1.211 | ACAA1 and EHHADH and HSD17B4 | 7649996
HMR_1211 | 3,5-dioxo-12(S)-hydroxy-eicosa-(8E,10E,14Z)-trienoyl-CoA + CoA => 3-oxo-10(S)-hydroxy-octadeca-(6E,8E,12Z)-trienoyl-CoA + acetyl-CoA | peroxisome | 2.3.1.16 | ACAA1 and MYO5B | 7649996
HMR_1213 | 3-oxo-10(S)-hydroxy-octadeca-(6E,8E,12Z)-trienoyl-CoA + H2O => 3-oxo-10(S)-hydroxy-octadeca-(6E,8E,12Z)-trienoate + CoA + H+ | peroxisome | 3.1.2.2 | ACOT7 or ACOT2 or ACOT1 | 11673457
HMR_1236 | 20-OH-10,11-dihydro-LTB4 + H+ + NADPH + O2 => 10,11-dihydro-20-dihydroxy-LTB4 + H2O + NADP+ | cytosol | 1.14.13.30 | CYP4F11 | 9862787, 8244977
HMR_1238 | 10,11-dihydro-20-dihydroxy-LTB4 + H+ + NADPH + O2 => 10,11-dihydro-20-trihydroxy-LTB4 + H2O + NADP+ | cytosol | 1.14.13.30 | CYP4F11 | 9862787, 8244977
HMR_1241 | 10,11-dihydro-20-trihydroxy-LTB4 <=> 20-COOH-10,11-dihydro-LTB4 + H+ + H2O | cytosol | - | - | -
HMR_1244 | 20-COOH-10,11-dihydro-LTB4 + NADP+ => 20-COOH-LTB4 + H+ + NADPH | cytosol | 1.1.1.184 | DHRS4 or CBR3 | 9862787, 8847485
HMR_1248 | 20-COOH-LTB4 + ATP + CoA <=> 20-CoA-20-oxo-LTB4 + AMP + PPi | cytosol | 6.2.1.3 | ACSL4 or ACSL3 or SLC27A2 or ACSL1 or ACSL5 | 9784915
HMR_1245 | 20-COOH-10,11-dihydro-LTB4 + NADP+ => 20-COOH-LTB4 + H+ + NADPH | mitochondria | 1.1.1.184 | DHRS4 or CBR3 | 9862787, 8847485
HMR_1249 | 20-COOH-LTB4 + ATP + CoA <=> 20-CoA-20-oxo-LTB4 + AMP + PPi | mitochondria | 6.2.1.3 | ACSL4 or ACSL3 or SLC27A2 or ACSL1 or ACSL5 | 9784915
HMR_1253 | 20-CoA-20-oxo-LTB4 + O2 => (18E)-20-oxo-20-CoA-LTB4 + H2O2 | mitochondria | 1.3.3.6 | ACOX3 or ACOX1 | 12054595
HMR_1255 | (18E)-20-oxo-20-CoA-LTB4 + H2O => 20-CoA-20-oxo-18r-hydroxy-LTB4 | mitochondria | 4.2.1.17 | HADHA and EHHADH and ECHS1 | 12054595
HMR_1257 | 20-CoA-20-oxo-18r-hydroxy-LTB4 + NAD+ => 18,20-dioxo-20-CoA-LTB4 + H+ + NADH | mitochondria | 1.1.1.35, 1.1.1.211 | HSD17B10 and HADHA and HADH | 12054595
HMR_1259 | 18,20-dioxo-20-CoA-LTB4 + CoA => 18-CoA-18-oxo-dinor-LTB4 + acetyl-CoA | mitochondria | 2.3.1.16, 1.1.1.211 | HADHA and HADHB and ACAA2 | 12054595
HMR_1261 | 18-CoA-18-oxo-dinor-LTB4 + H2O => CoA + H+ + omega-carboxy-trinor-LTB4 | mitochondria | 3.1.2.2 | ACOT7 or ACOT2 or ACOT1 | 11673457
HMR_1246 | 20-COOH-10,11-dihydro-LTB4 + NADP+ => 20-COOH-LTB4 + H+ + NADPH | peroxisome | 1.1.1.184 | DHRS4 or CBR3 | 9862787, 8847485
HMR_1251 | 20-COOH-LTB4 + ATP + CoA <=> 20-CoA-20-oxo-LTB4 + AMP + PPi | peroxisome | 6.2.1.3 | ACSL4 or ACSL3 or SLC27A2 or ACSL1 or ACSL5 | 9784915
HMR_1254 | 20-CoA-20-oxo-LTB4 + O2 => (18E)-20-oxo-20-CoA-LTB4 + H2O2 | peroxisome | 1.3.3.6 | ACOX3 or ACOX1 | 12054595
HMR_1256 | (18E)-20-oxo-20-CoA-LTB4 + H2O => 20-CoA-20-oxo-18r-hydroxy-LTB4 | peroxisome | 4.2.1.17 | HADHA and EHHADH and ECI1 and ECI2 | 12054595
HMR_1258 | 20-CoA-20-oxo-18r-hydroxy-LTB4 + NAD+ => 18,20-dioxo-20-CoA-LTB4 + H+ + NADH | peroxisome | 1.1.1.35, 1.1.1.211 | ACAA1 and EHHADH and HSD17B4 | 12054595
HMR_1260 | 18,20-dioxo-20-CoA-LTB4 + CoA => 18-CoA-18-oxo-dinor-LTB4 + acetyl-CoA | peroxisome | 2.3.1.16 | ACAA1 and MYO5B | 12054595
HMR_1262 | 18-CoA-18-oxo-dinor-LTB4 + H2O => CoA + H+ + omega-carboxy-trinor-LTB4 | peroxisome | 3.1.2.2 | ACOT7 or ACOT2 or ACOT1 | 11673457
HMR_1250 | 20-COOH-LTB4 + ATP + CoA <=> 20-CoA-20-oxo-LTB4 + AMP + PPi | endoplasmic reticulum | 6.2.1.3 | ACSL4 or ACSL3 or SLC27A2 or ACSL1 or ACSL5 | 9784915
HMR_1263 | 10,11-dihydro-LTB4-CoA + AMP + PPi <=> 10,11-dihydro-LTB4 + ATP + CoA | cytosol | 6.2.1.3 | ACSL4 or ACSL3 or SLC27A2 or ACSL1 or ACSL5 | 9784915
HMR_1264 | 10,11-dihydro-LTB4-CoA + AMP + PPi <=> 10,11-dihydro-LTB4 + ATP + CoA | mitochondria | 6.2.1.3 | ACSL4 or ACSL3 or SLC27A2 or ACSL1 or ACSL5 | 9784915
HMR_1265 | 10,11-dihydro-LTB4-CoA + AMP + PPi <=> 10,11-dihydro-LTB4 + ATP + CoA | endoplasmic reticulum | 6.2.1.3 | ACSL4 or ACSL3 or SLC27A2 or ACSL1 or ACSL5 | 9784915
HMR_1270 | 10,11-dihydro-LTB4-CoA + O2 => 5(S),12(R)-dihydroxy-eicosa-2,8-trans-6,14-cis-tetraenoyl-CoA + H2O2 | mitochondria | 1.3.3.6 | ACOX3 or ACOX1 | 11368003, 9862787
HMR_1272 | 5(S),12(R)-dihydroxy-eicosa-2,8-trans-6,14-cis-tetraenoyl-CoA + H2O => 3(S),5(S),12(R)-trihydroxy-eicosa-8-trans-6,14-cis-trienoyl-CoA | mitochondria | 4.2.1.17 | HADHA and EHHADH and ECHS1 | 11368003, 9862787
HMR_1274 | 3(S),5(S),12(R)-trihydroxy-eicosa-8-trans-6,14-cis-trienoyl-CoA + NAD+ => 3-oxo-5(S),12(R)-dihydroxy-eicosa-8-trans-6,14-cis-trienoyl-CoA + H+ + NADH | mitochondria | 1.1.1.35, 1.1.1.211 | HSD17B10 and HADHA and HADH | 11368003, 9862787
HMR_1276 | 3-oxo-5(S),12(R)-dihydroxy-eicosa-8-trans-6,14-cis-trienoyl-CoA + CoA => 3(S),10(R)-OH-octadeca-6-trans-4,12-cis-trienoyl-CoA + acetyl-CoA | mitochondria | 2.3.1.16, 1.1.1.211 | HADHA and HADHB and ACAA2 | 9862787, 11368003
HMR_1278 | 3(S),10(R)-OH-octadeca-6-trans-4,12-cis-trienoyl-CoA + H2O => 3(S),10(R)-OH-octadeca-6-trans-4,12-cis-trienoate + CoA + H+ | mitochondria | 3.1.2.2 | ACOT7 or ACOT2 or ACOT1 | 11673457
HMR_1271 | 10,11-dihydro-LTB4-CoA + O2 => 5(S),12(R)-dihydroxy-eicosa-2,8-trans-6,14-cis-tetraenoyl-CoA + H2O2 | peroxisome | 1.3.3.6 | ACOX3 or ACOX1 | 11368003, 9862787
HMR_1273 | 5(S),12(R)-dihydroxy-eicosa-2,8-trans-6,14-cis-tetraenoyl-CoA + H2O => 3(S),5(S),12(R)-trihydroxy-eicosa-8-trans-6,14-cis-trienoyl-CoA | peroxisome | 4.2.1.17 | HADHA and EHHADH and ECI1 and ECI2 | 11368003, 9862787
HMR_1275 | 3(S),5(S),12(R)-trihydroxy-eicosa-8-trans-6,14-cis-trienoyl-CoA + NAD+ => 3-oxo-5(S),12(R)-dihydroxy-eicosa-8-trans-6,14-cis-trienoyl-CoA + H+ + NADH | peroxisome | 1.1.1.35, 1.1.1.211 | ACAA1 and EHHADH and HSD17B4 | 11368003, 9862787
HMR_1277 | 3-oxo-5(S),12(R)-dihydroxy-eicosa-8-trans-6,14-cis-trienoyl-CoA + CoA => 3(S),10(R)-OH-octadeca-6-trans-4,12-cis-trienoyl-CoA + acetyl-CoA | peroxisome | 2.3.1.16 | ACAA1 and MYO5B | 9862787, 11368003
HMR_1279 | 3(S),10(R)-OH-octadeca-6-trans-4,12-cis-trienoyl-CoA + H2O => 3(S),10(R)-OH-octadeca-6-trans-4,12-cis-trienoate + CoA + H+ | peroxisome | 3.1.2.2 | ACOT7 or ACOT2 or ACOT1 | 11673457
Carbonyl Reductase (NADPH) | 10,11-dihydro-12-epi-LTB4 + NADP+ <=> 10,11-dihydro-12-oxo-LTB4 + H+ + NADPH | cytosol | 1.1.1.184 | DHRS4 or CBR3 | -
HMR_1231 | 10,11-dihydro-12-oxo-LTB4 + H+ + NADPH => 10,11-dihydro-LTB4 + NADP+ | cytosol | 1.1.1.184 | DHRS4 or CBR3 | 9862787, 8244977
HMR_1281 | 10,11-dihydro-12-epi-LTB4 + NADP+ <=> 10,11-dihydro-12-oxo-LTB4 + H+ + NADPH | mitochondria | 1.1.1.184 | DHRS4 or CBR3 | -
HMR_1232 | 10,11-dihydro-12-oxo-LTB4 + H+ + NADPH => 10,11-dihydro-LTB4 + NADP+ | mitochondria | 1.1.1.184 | DHRS4 or CBR3 | 9862787, 8244977
HMR_1287 | H+ + leukotriene E4 + NADPH + O2 => 20-hydroxy-LTE4 + H2O + NADP+ | peroxisome | 1.14.13.34 | - | 12054595
HMR_1288 | 20-hydroxy-LTE4 + NAD+ => 20-oxo-LTE4 + H+ + NADH | peroxisome | 1.1.1.1 | ADH5 | 12054595
HMR_1289 | 20-oxo-LTE4 + H2O + NAD+ => 20-COOH-LTE4 + 2 H+ + NADH | peroxisome | 1.2.1.3 | ALDH3A2 or ALDH2 or ALDH1B1 or ALDH9A1 | 12054595
HMR_1290 | 20-COOH-LTE4-CoA + AMP + PPi <=> 20-COOH-LTE4 + ATP + CoA | peroxisome | 6.2.1.3 | ACSL4 or ACSL3 or SLC27A2 or ACSL1 or ACSL5 | 9784915
HMR_1291 | 20-COOH-LTE4-CoA + O2 => (18E)-20-oxo-20-CoA-LTE4 + H2O2 | peroxisome | 1.3.3.6 | ACOX3 or ACOX1 | 12054595
HMR_1292 | (18E)-20-oxo-20-CoA-LTE4 + H2O => 18(R)-hydroxy-20-oxo-20-CoA-LTE4 | peroxisome | 4.2.1.17 | HADHA and EHHADH and ECI1 and ECI2 | 12054595
HMR_1293 | 18(R)-hydroxy-20-oxo-20-CoA-LTE4 + NAD+ => 20-COOH-18-oxo-LTE4-CoA + H+ + NADH | peroxisome | 1.1.1.35, 1.1.1.211 | ACAA1 and EHHADH and HSD17B4 | 12054595
HMR_1294 | 20-COOH-18-oxo-LTE4-CoA + CoA => acetyl-CoA + omega-COOH-dinor-LTE4-CoA | peroxisome | 2.3.1.16 | ACAA1 and MYO5B | 12054595
HMR_1295 | 18-COOH-LTE4 + CoA + H+ <=> H2O + omega-COOH-dinor-LTE4-CoA | peroxisome | 3.1.2.2 | ACOT7 or ACOT2 or ACOT1 | 11673457
HMR_1296 | O2 + omega-COOH-dinor-LTE4-CoA => 18-COOH-(16E)-dinor-LTE5-CoA + 7 H+ | peroxisome | 1.3.3.6 | ACOX3 or ACOX1 | 12054595
HMR_1297 | 18-COOH-(15E)-dinor-LTE4-CoA + NADP+ <=> 18-COOH-(16E)-dinor-LTE5-CoA + H+ + NADPH | peroxisome | 1.3.1.34 | DECR1 or DECR2 | 12054595
HMR_1298 | 16e-18-oxo-18-CoA-dinor-LTE4 <=> 18-COOH-(15E)-dinor-LTE4-CoA | peroxisome | 5.3.3.8 | HADHA and EHHADH and ECI1 and ECI2 | 12054595
HMR_1299 | 16e-18-oxo-18-CoA-dinor-LTE4 + H2O => 16(S)-hydroxy-18-oxo-18-CoA-LTE4 | peroxisome | 4.2.1.17 | HADHA and EHHADH and ECI1 and ECI2 | 12054595
HMR_1300 | 16(S)-hydroxy-18-oxo-18-CoA-LTE4 + NAD+ => 16,18-oxo-18-CoA-dinor-LTE4 + H+ + NADH | peroxisome | 1.1.1.35, 1.1.1.211 | ACAA1 and EHHADH and HSD17B4 | 12054595
HMR_1301 | 16e-18-oxo-18-CoA-dinor-LTE4 + CoA => acetyl-CoA + 5 H+ + omega-COOH-tetranor-LTE3-CoA | peroxisome | 2.3.1.16 | ACAA1 and MYO5B | -
HMR_1303 | 5 H+ + O2 + omega-COOH-tetranor-LTE3-CoA => (13E)-tetranor-16-oxo-16-CoA-LTE4 + H2O2 | peroxisome | 1.3.3.6 | ACOX3 or ACOX1 | -
HMR_1304 | (13E)-tetranor-16-oxo-16-CoA-LTE4 + H2O => (13E)-tetranor-16-carboxy-LTE4 + CoA + H+ | peroxisome | 3.1.2.2 | ACOT7 or ACOT2 or ACOT1 | 11673457

Genes: LTA4H, RNPEP, LTC4S, GGT1, GGT7, ZDHHC6, HHAT, NAT14, SH3GLB1, ZDHHC8, NAA10, PORCN, PLA2G15, ZDHHC2, YKT6, NAT9, NAA40, LPCAT3, NAA50, NAA60, LPGAT1, MBOAT7, NAT10, ZDHHC4, ESCO1, MBOAT2, LIPT1, LPCAT1, ZDHHC7, ZDHHC5, ZDHHC12, ZDHHC3, ZDHHC16, ESCO2, MBOAT1, LCLAT1, NAA20, ZDHHC24, ZDHHC14, ZDHHC21, LPCAT4, ZDHHC13, ZDHHC20, ZDHHC23, ZDHHC17, ZDHHC9, ZDHHC11, ZDHHC18, NAA80, HPGD, HSD3B7, HTATIP2, RDH10, CBR4, CTBP1, RDH13, BDH2, HSD11B1L, WWOX, AKR1C1, ADH5, HSD17B11, HSD17B8, RDH14, DHRS4, CBR3, MGST1, GSTO2, GSTP1, MGST2, GSTZ1, GSTM1, MGST3, GSTO1, GSTM4, GSTA4, GSTK1, GSTM2, ALDH3A2, ALDH2, ALDH1B1, ALDH9A1, CYP2D6, CYP3A5, CYP2E1, CYP2J2, CYP1B1, CYP3A7-CYP3A51P, ACSL4, ACSL3, SLC27A2, ACSL1, ACSL5, ACOX3, ACOX1, HADHA, EHHADH, ECHS1, ECI1, ECI2, HSD17B10, HADH, ACAA1, HSD17B4, HADHB, ACAA2, MYO5B, ACOT7, ACOT2, ACOT1, PTGR1, CYP4F11, DECR1, DECR2, GGTLC3